One subsystem of iML1515_bdo_production (SystemsBioinformatics/CatProductsAnalysis), a genome-scale metabolic model of Escherichia coli str. K-12 substr. MG1655: 39 reactions and 41 genes.
The model file names no subsystems; reactions are grouped by the subsystem or pathway that their identifiers have in BiGG, VMH, KEGG or MetaCyc, so a group may be only a fragment of its pathway.

1. Adenosylmethionine decarboxylase, EC 4.1.1.50
   S-Adenosyl-L-methionine + H+ -> S-Adenosylmethioninamine + CO2  (cytosol)
   Genes: speD
   Rhea 15982, 15983; KEGG R00178; MetaNetX MNXR95455

2. Spermidine synthase, EC 2.5.1.16
   S-Adenosylmethioninamine + Putrescine -> 5-Methylthioadenosine + H+ + Spermidine  (cytosol)
   Genes: speE
   Rhea 12724, 12721; KEGG R01920; MetaNetX MNXR95860

3. Methylthioadenosine nucleosidase, EC 3.2.2.9, 3.2.2.16
   5-Methylthioadenosine + H2O -> 5-Methylthio-D-ribose + Adenine  (cytosol)
   Genes: mtn
   Rhea 13620, 13619; KEGG R01401; MetaNetX MNXR101744

4. Glutathionylspermidine synthetase, EC 6.3.1.8, 6.3.1.9
   ATP + Reduced glutathione + Spermidine -> ADP + Glutathionylspermidine + H+ + Phosphate  (cytosol)
   Genes: gss
   Rhea 21272, 21273; KEGG R01917; MetaNetX MNXR100438

5. Glutathionylspermidine amidase, EC 3.5.1.-, 3.5.1.78
   Glutathionylspermidine + H2O -> Reduced glutathione + Spermidine  (cytosol)
   Genes: gss
   Rhea 17175, 17173; KEGG R01918; MetaNetX MNXR100437

6. Spermidine acetyltransferase, EC 2.3.1.57
   Acetyl-CoA + Spermidine -> N1-Acetylspermidine + CoA + H+  (cytosol)
   Genes: speG
   Rhea 28153, 28151; MetaNetX MNXR104491

7. Spermidine acetyltransferase (N8), EC 2.6.1.29, 2.3.1.57
   Acetyl-CoA + Spermidine -> CoA + H+ + N8-Acetylspermidine  (cytosol)
   Genes: speG
   Rhea 28272, 28273; MetaNetX MNXR104492

8. Aminopropylcadaverine synthase, EC 2.5.1.16
   1,5-Diaminopentane + S-Adenosylmethioninamine -> 5-Methylthioadenosine + H+ + N-3-aminopropyl-1,5-diaminopentane  (cytosol)
   Genes: speE
   Rhea 33387, 33389; KEGG R08359; MetaNetX MNXR95867

9. Acetylornithine deacetylase, EC 3.5.1.16, 3.5.1.14
   N2-Acetyl-L-ornithine + H2O -> Acetate + Ornithine  (cytosol)
   Genes: argE
   Rhea 15941, 15942; KEGG R00669; MetaNetX MNXR95377

10. Ornithine carbamoyltransferase, EC 2.1.3.3
   Carbamoyl phosphate + Ornithine <-> L-Citrulline + H+ + Phosphate  (cytosol)
   Genes: argI or argF
   Rhea 19514, 19516; KEGG R01398; MetaNetX MNXR102137

11. Argininosuccinate synthase, EC 6.3.4.5
   L-Aspartate + ATP + L-Citrulline -> AMP + N(omega)-(L-Arginino)succinate + H+ + Diphosphate  (cytosol)
   Genes: argG
   Rhea 10933, 10935; KEGG R01954; MetaNetX MNXR138060

12. Argininosuccinate lyase, EC 4.3.2.1
   N(omega)-(L-Arginino)succinate <-> L-Arginine + Fumarate  (cytosol)
   Genes: argH
   Rhea 24021, 24020; KEGG R01086; MetaNetX MNXR138059

13. Arginine decarboxylase, EC 4.1.1.19
   L-Arginine + H+ -> Agmatine + CO2  (cytosol)
   Genes: adiA
   Rhea 17641, 17642; KEGG R00566; MetaNetX MNXR95940

14. Agmatinase, EC 3.5.3.11
   Agmatine + H2O -> Putrescine + Urea  (cytosol)
   Genes: speB
   Rhea 13929, 13931; KEGG R01157; MetaNetX MNXR95554

15. Putrescine Transaminase, EC 2.6.1.29, 2.6.1.82
   2-Oxoglutarate + Putrescine -> 4-Aminobutanal + L-Glutamate  (cytosol)
   Genes: patA
   Rhea 23817, 23819; KEGG R01155; MetaNetX MNXR103337

16. Aminobutyraldehyde dehydrogenase, EC 1.2.1.19, 1.2.1.3, 1.2.1.-
   4-Aminobutanal + H2O + NAD+ -> 4-Aminobutanoate + 2 H+ + NADH  (cytosol)
   Genes: patD
   Rhea 19108, 19105; KEGG R02549; MetaNetX MNXR95191

17. 4-aminobutyrate transaminase, EC 2.6.1.19
   4-Aminobutanoate + 2-Oxoglutarate -> L-Glutamate + Succinic semialdehyde  (cytosol)
   Genes: gabT or puuE
   Rhea 23353, 23352; KEGG R01648; MetaNetX MNXR95186

18. Acetylornithine transaminase, EC 2.6.1.11
   N2-Acetyl-L-ornithine + 2-Oxoglutarate <-> N-Acetyl-L-glutamate 5-semialdehyde + L-Glutamate  (cytosol)
   Genes: astC or argD or gabT or puuE
   Rhea 18051, 18050; KEGG R02283; MetaNetX MNXR95388

19. N-acetyl-g-glutamyl-phosphate reductase, EC 1.2.1.38
   N-Acetyl-L-glutamate 5-semialdehyde + NADP+ + Phosphate <-> N-Acetyl-L-glutamyl 5-phosphate + H+ + NADPH  (cytosol)
   Genes: argC
   Rhea 21590, 21591; KEGG R03443; MetaNetX MNXR95530

20. Glutamate 5-kinase, EC 2.7.2.11
   ATP + L-Glutamate -> ADP + L-Glutamate 5-phosphate  (cytosol)
   Genes: proB
   Rhea 14878, 14880; KEGG R00239; MetaNetX MNXR100277

21. Glutamate-5-semialdehyde dehydrogenase, EC 1.2.1.41
   L-Glutamate 5-phosphate + H+ + NADPH -> L-Glutamate 5-semialdehyde + NADP+ + Phosphate  (cytosol)
   Genes: proA
   Rhea 19541, 19543; KEGG R03313; MetaNetX MNXR99896

22. L-glutamate 5-semialdehyde dehydratase (spontaneous)
   L-Glutamate 5-semialdehyde -> 1-Pyrroline-5-carboxylate + H2O + H+  (cytosol)
   Genes: none (spontaneous)
   Rhea 28237, 28234; KEGG R03314; MetaNetX MNXR99897

23. 1-pyrroline-5-carboxylate dehydrogenase, EC 1.5.1.12, 1.2.1.88
   1-Pyrroline-5-carboxylate + 2 H2O + NAD+ -> L-Glutamate + H+ + NADH  (cytosol)
   Genes: putA
   Rhea 16417, 16418; KEGG R00707; MetaNetX MNXR102301

24. N-acetylglutamate synthase, EC 2.3.1.1
   Acetyl-CoA + L-Glutamate -> N-Acetyl-L-glutamate + CoA + H+  (cytosol)
   Genes: argA
   Rhea 24295, 24292; KEGG R00259; MetaNetX MNXR95259

25. Acetylglutamate kinase, EC 2.7.2.8
   N-Acetyl-L-glutamate + ATP -> N-Acetyl-L-glutamyl 5-phosphate + ADP  (cytosol)
   Genes: argB
   Rhea 14632, 14631; KEGG R02649; MetaNetX MNXR95256

26. Pyrroline-5-carboxylate reductase, EC 1.5.1.2
   1-Pyrroline-5-carboxylate + 2 H+ + NADPH -> NADP+ + L-Proline  (cytosol)
   Genes: proC
   Rhea 14111, 14112; KEGG R01251; MetaNetX MNXR102302

27. Proline dehydrogenase (q8)
   L-Proline + Ubiquinone-8 -> 1-Pyrroline-5-carboxylate + H+ + Ubiquinol-8  (cytosol)
   Genes: putA

28. Succinate-semialdehyde dehydrogenase (NAD), EC 1.2.1.16, 1.2.1.24
   H2O + NAD+ + Succinic semialdehyde -> 2 H+ + NADH + Succinate  (cytosol)
   Genes: sad
   Rhea 13218, 13219; KEGG R00713; MetaNetX MNXR104540

29. Succinate-semialdehyde dehydrogenase (NADP), EC 1.2.1.79, 1.2.1.16
   H2O + NADP+ + Succinic semialdehyde -> 2 H+ + NADPH + Succinate  (cytosol)
   Genes: sad or gabD
   Rhea 13216, 13215; KEGG R00714; MetaNetX MNXR104541

30. Gamma-hydroxybutyrate dehydrogenase (NADH), EC 1.1.1.61
   H+ + NADH + Succinic semialdehyde <-> Gamma-hydroxybutyrate + NAD+  (cytosol)
   Genes: yihU
   Rhea 23948, 23950; KEGG R01644; MetaNetX MNXR100140

31. Arginine succinyltransferase, EC 2.3.1.109
   L-Arginine + Succinyl-CoA -> CoA + H+ + N2-Succinyl-L-arginine  (cytosol)
   Genes: astA
   Rhea 15185, 15187; KEGG R00832; MetaNetX MNXR96115

32. Succinylarginine dihydrolase, EC 3.5.3.23
   2 H2O + 2 H+ + N2-Succinyl-L-arginine -> CO2 + 2 Ammonium + N2-Succinyl-L-ornithine  (cytosol)
   Genes: astB
   Rhea 19534, 19535; KEGG R04189; MetaNetX MNXR104239

33. Succinylornithine transaminase, EC 2.6.1.81
   2-Oxoglutarate + N2-Succinyl-L-ornithine -> L-Glutamate + N2-Succinyl-L-glutamate 5-semialdehyde  (cytosol)
   Genes: astC
   Rhea 16954, 16953; KEGG R04217; MetaNetX MNXR104477

34. Succinylglutamic semialdehyde dehydrogenase, EC 1.2.1.71
   H2O + NAD+ + N2-Succinyl-L-glutamate 5-semialdehyde -> 2 H+ + NADH + N2-Succinyl-L-glutamate  (cytosol)
   Genes: astD
   Rhea 10813, 10812; KEGG R05049; MetaNetX MNXR104368

35. Succinylglutamate desuccinylase, EC 3.5.1.96
   H2O + N2-Succinyl-L-glutamate -> L-Glutamate + Succinate  (cytosol)
   Genes: astE
   Rhea 15170, 15172; KEGG R00411; MetaNetX MNXR104362

36. Ornithine Decarboxylase, EC 4.1.1.17
   H+ + Ornithine -> CO2 + Putrescine  (cytosol)
   Genes: speC or speF
   Rhea 22964, 22967; KEGG R00670; MetaNetX MNXR102209

37. Carbamoyl-phosphate synthase (glutamine-hydrolysing), EC 6.3.5.5
   2 ATP + L-Glutamine + H2O + Bicarbonate -> 2 ADP + Carbamoyl phosphate + L-Glutamate + 2 H+ + Phosphate  (cytosol)
   Genes: carA and carB
   Rhea 18635, 18633; KEGG R00575; MetaNetX MNXR96485

38. Arginine decarboxylase, EC 4.1.1.19
   L-Arginine + H+ -> Agmatine + CO2  (periplasm)
   Genes: speA
   Rhea 17641, 17642; KEGG R00566; MetaNetX MNXR95940

39. Aminopeptidase (pro-gly)
   H2O + L-Prolinylglycine -> Glycine + L-Proline  (cytosol)
   Genes: pepB or pepN or pepA or pepD
   Rhea 28802, 28799; MetaNetX MNXR95829

Genes: proA, patA, gabT, puuE, sad, speD, speB, adiA, argG, argC, speE, argE, astA, astE, gss, putA, speG, proC, argI, argF, astC, astD, argD, argH, carA, carB, proB, gabD, speA, argB, astB, patD, mtn, argA, speC, speF, pepB, pepN, pepA, pepD, yihU

Subsystem: Arginine and proline metabolism